SRR9205817.asm1 (Gibbons-Lab/2021_microbiome_course_data): Pyruvate metabolism
Organism: an organism or community that the file does not name
18 reactions and 24 genes.
The model file names no subsystems; reactions are grouped by the subsystem or pathway that their identifiers have in BiGG, VMH, KEGG or MetaCyc, so a group may be only a fragment of its pathway.

1. AADb
   Acetate + ATP <-> Acetyl-adenylate + Diphosphate  (cytosol)
   Genes: k141_57_73

2. AADa
   Acetyl-adenylate + Coenzyme A <-> Acetyl-CoA + AMP  (cytosol)
   Genes: k141_57_73

3. Acetaldehyde dehydrogenase (acetylating) (ACALD), EC 1.2.1.10
   Acetaldehyde + Coenzyme A + Nicotinamide adenine dinucleotide <-> Acetyl-CoA + H+ + Nicotinamide adenine dinucleotide - reduced  (cytosol)
   Genes: k141_130_94

4. Phosphotransacetylase (PTAr), EC 2.3.1.8
   Acetyl-CoA + Phosphate <-> Acetyl phosphate + Coenzyme A  (cytosol)
   Genes: k141_57_22 or k141_71_71

5. Acetate kinase (ACKr), EC 2.7.2.1, 2.7.2.15
   Acetate + ATP <-> Acetyl phosphate + ADP  (cytosol)
   Genes: k141_14_31 or k141_57_23

6. Succinyl-CoA:acetate CoA transferase (SUCOAACTr), EC 2.8.3.18
   Acetate + Succinyl-CoA <-> Acetyl-CoA + Succinate  (cytosol)
   Genes: k141_82_12

7. 2-alpha-Hydroxyethylthiamine diphosphate lipoamide (ACLS_d)
   Hydroxy ethyl Thiamin diphosphate + Lipoamide <-> S-Acetyldihydrolipoamide + Thiamine diphosphate  (cytosol)
   Genes: k141_101_22

8. Acetyl-CoA synthetase (ACS), EC 6.2.1.1
   Acetate + ATP + Coenzyme A -> Acetyl-CoA + AMP + Diphosphate  (cytosol)
   Genes: k141_57_73

9. Alcohol dehydrogenase (L-lactaldehyde) (ALCD22_L), EC 1.1.1.21, 1.1.1.6, 1.1.1.78
   L-Lactaldehyde + Nicotinamide adenine dinucleotide <-> H+ + Methylglyoxal + Nicotinamide adenine dinucleotide - reduced  (cytosol)
   Genes: k141_99_35

10. Aldose reductase (acetol) (ALR3)
   Acetol cytosol + H+ + Nicotinamide adenine dinucleotide phosphate - reduced -> (S)-Propane-1,2-diol + Nicotinamide adenine dinucleotide phosphate  (cytosol)
   Genes: k141_10_30 or k141_27_26

11. D-lactate dehydrogenase (LDH_D), EC 1.1.1.28
   D-Lactate + Nicotinamide adenine dinucleotide <-> H+ + Nicotinamide adenine dinucleotide - reduced + Pyruvate  (cytosol)
   Genes: k141_133_71

12. Pyruvate formate lyase (PFL), EC 2.3.1.54
   Coenzyme A + Pyruvate -> Acetyl-CoA + Formate  (cytosol)
   Genes: k141_113_2 or k141_117_13 or k141_117_14 or (k141_113_2 and k141_113_3) or (k141_117_13 and k141_117_14)

13. Pyruvate flavodoxin oxidoreductase (PFOR), EC 1.2.7.-, 1.2.7.1
   Coenzyme A + Flavodoxin (oxidized) - obsolete + H+ + Pyruvate -> Acetyl-CoA + CO2 + Flavodoxin (reduced) - obsolete  (cytosol)
   Genes: (k141_101_23 and k141_119_13) or (k141_110_74 and k141_119_13)

14. Sodium transport out via ABC system (NAabcO), EC 3.6.3.15, 3.6.3.7
   ATP [cytosol] + H2O [cytosol] + Sodium [cytosol] -> ADP [cytosol] + H+ [cytosol] + Sodium [extracellular space] + Phosphate [cytosol]
   Genes: k141_110_28 or (k141_69_3 and k141_69_4)

15. Oxaloacetate decarboxylase (OAADC), EC 1.1.1.38, 1.1.1.40, 4.1.1.3
   H+ + Oxaloacetate -> CO2 + Pyruvate  (cytosol)
   Genes: k141_48_116 or k141_71_71

16. Oxaloacetate decarboxylase sodium pump (OAADCS)
   H+ [cytosol] + 2 Sodium [cytosol] + Oxaloacetate [cytosol] -> CO2 [cytosol] + 2 Sodium [periplasm] + Pyruvate [cytosol]
   Genes: k141_48_116 and k141_71_2

17. Alcohol dehydrogenase  reverse rxn  acetaldehyde   ethanol (ALCD2ir), EC 1.1.1.1, 1.1.1.71
   Acetaldehyde + H+ + Nicotinamide adenine dinucleotide - reduced <-> Ethanol + Nicotinamide adenine dinucleotide  (cytosol)
   Genes: k141_130_94

18. Alcohol dehydrogenase (ethanol) (ALCD2x), EC 1.1.1.1, 1.1.1.71
   Ethanol + Nicotinamide adenine dinucleotide <-> Acetaldehyde + H+ + Nicotinamide adenine dinucleotide - reduced  (cytosol)
   Genes: k141_130_94 or k141_99_35

Genes: k141_57_73, k141_130_94, k141_14_31, k141_57_23, k141_101_22, k141_99_35, k141_10_30, k141_27_26, k141_133_71, k141_110_28, k141_69_3, k141_69_4, k141_48_116, k141_71_71, k141_71_2, k141_113_2, k141_117_13, k141_117_14, k141_113_3, k141_101_23, k141_119_13, k141_110_74, k141_57_22, k141_82_12